Amino sugar and nucleotide sugar metabolism in Atopobium sp. UBA2090
Subsystem of 1946066.0 (lanl/friendlyNets), a genome-scale metabolic model of Atopobium sp. UBA2090. It holds 11 reactions and 9 genes.
The model file names no subsystems; reactions are grouped by the subsystem or pathway that their identifiers have in BiGG, VMH, KEGG or MetaCyc, so a group may be only a fragment of its pathway.

1. N-acetylmuramate 6-phosphate hydro-lyase (N-acetyl-D-glucosamine 6-phosphate forming), EC 4.2.1.126
   MurNAc 6-phosphate + H2O <=> D-Lactate + H+ + N-Acetyl-D-glucosamine 6-phosphate  (cytosol)
   Genes: QUC03833.1

2. N-Acetyl-D-glucosamine-6-phosphate amidohydrolase, EC 3.5.1.25
   N-Acetyl-D-glucosamine 6-phosphate + H2O <=> Acetate + D-Glucosamine phosphate  (cytosol)
   Genes: QUC04863.1

3. D-glucosamine-6-phosphate aminohydrolase (ketol isomerizing), EC 3.5.99.6
   H2O + D-Glucosamine phosphate => NH3 + D-fructose-6-phosphate  (cytosol)
   Genes: QUC03525.1

4. D-Glucosamine 1-phosphate 1,6-phosphomutase, EC 5.4.2.10
   D-Glucosamine1-phosphate <=> D-Glucosamine phosphate  (cytosol)
   Genes: QUC02369.1 or QUC04939.1

5. N-Acetyl-D-glucosamine 6-phosphate 2-epimerase, EC 5.1.3.9
   N-Acetyl-D-glucosamine 6-phosphate <=> N-Acetylmannosamine 6-phosphate  (cytosol)
   Genes: QUC02686.1

6. UDP-N-acetylmuramate:NADP+ oxidoreductase, EC 1.1.1.158, 1.3.1.98
   NADP + UDP-MurNAc <=> UDP-N-acetylglucosamine enolpyruvate + NADPH + H+  (cytosol)
   Genes: QUC02927.1

7. Acetyl-CoA:D-glucosamine-1-phosphate N-acetyltransferase, EC 2.3.1.157
   D-Glucosamine1-phosphate + Acetyl-CoA => N-Acetyl-D-glucosamine1-phosphate + CoA + H+  (cytosol)
   Genes: QUC03876.1 and QUC03876.1

8. UTP:N-acetyl-alpha-D-glucosamine-1-phosphate uridylyltransferase, EC 2.7.7.23
   UTP + N-Acetyl-D-glucosamine1-phosphate => PPi + UDP-N-acetylglucosamine  (cytosol)
   Genes: QUC03876.1 and QUC03876.1

9. Phosphoenolpyruvate:UDP-N-acetyl-D-glucosamine 1-carboxyvinyl-transferase, EC 2.5.1.7
   UDP-N-acetylglucosamine + Phosphoenolpyruvate => Phosphate + UDP-N-acetylglucosamine enolpyruvate  (cytosol)
   Genes: QUC03211.1

10. UDP-N-acetyl-D-glucosamine 4-epimerase, EC 5.1.3.2, 5.1.3.7
   UDP-N-acetylglucosamine => UDP-N-acetyl-D-galactosamine  (cytosol)

11. UDP-N-acetyl-D-glucosamine 2-epimerase, EC 5.1.3.14
   UDP-N-acetylglucosamine => UDP-N-acetyl-D-mannosamine  (cytosol)